One subsystem of Model Exported from COBRA Toolbox (emilpaulitz/PCM), a genome-scale metabolic model of an organism or community that the file does not name: 6 reactions and 2 genes.

1. violaxanthin-neoxanthin isomerase (epoxide-opening), EC 5.3.99.9
   Violaxanthin + 0.448643 prot_standard -> neoxanthin  (chloroplast)

2. violaxanthin-neoxanthin isomerase (epoxide-opening) (reversible), EC 5.3.99.9
   neoxanthin + 0.448643 prot_standard -> Violaxanthin  (chloroplast)

3. rxn04758, EC 1.14.15.24
   neoxanthin + 7.73132 prot_G00978 -> 9'-cis-Neoxanthin  (chloroplast)
   Genes: ATCol_0_4G37060

4. R06949 (reversible), EC 1.14.15.24
   9'-cis-Neoxanthin + 7.73132 prot_G00978 -> neoxanthin  (chloroplast)
   Genes: ATCol_0_4G37060

5. rxn04758, EC 1.14.15.24
   neoxanthin + 0.414473 prot_G01261 -> 9'-cis-Neoxanthin  (chloroplast)
   Genes: ATCol_0_5G50220

6. R06949 (reversible), EC 1.14.15.24
   9'-cis-Neoxanthin + 0.414473 prot_G01261 -> neoxanthin  (chloroplast)
   Genes: ATCol_0_5G50220

Subsystem: MetaCyc:neoxanthin biosynthesis